Model Exported from COBRA Toolbox (emilpaulitz/PCM): MetaCyc:L-aspartate degradation I
Organism: an organism or community that the file does not name
4 reactions and 2 genes.

1. L-Aspartate:2-oxoglutarate aminotransferase (R00355_EXP_1), EC 2.6.1.1
   alpha-Ketoglutarate, 2-Oxoglutarate + Aspartate -> Glutamate + Oxaloacetate  (chloroplast)
   Genes: ATws_4_2G21940

2. L-Aspartate:2-oxoglutarate aminotransferase (reversible) (R00355_REV_EXP_1), EC 2.6.1.1
   Glutamate + Oxaloacetate -> alpha-Ketoglutarate, 2-Oxoglutarate + Aspartate  (chloroplast)
   Genes: ATws_4_2G21940

3. L-Aspartate:2-oxoglutarate aminotransferase (R00355_EXP_2), EC 2.6.1.1
   alpha-Ketoglutarate, 2-Oxoglutarate + Aspartate -> Glutamate + Oxaloacetate  (chloroplast)
   Genes: ATws_4_4G39230

4. L-Aspartate:2-oxoglutarate aminotransferase (reversible) (R00355_REV_EXP_2), EC 2.6.1.1
   Glutamate + Oxaloacetate -> alpha-Ketoglutarate, 2-Oxoglutarate + Aspartate  (chloroplast)
   Genes: ATws_4_4G39230

Genes: ATws_4_2G21940, ATws_4_4G39230